# Cardiolipin Biosynthesis CL(16:0/18:2(9Z,12Z)/20:3(8Z,11Z,14Z)/20:4(5Z,8Z,11Z,14Z)) (SMP0083789, PW084807)

Organism: Caenorhabditis elegans
Category: Metabolite Pathway / Metabolic

## Reactions and transport
1. NADH + Dihydroxyacetone phosphate + Hydrogen Ion => NAD + Glycerol 3-phosphate; catalysed by Glycerol-3-phosphate dehydrogenase [NAD(+)], cytoplasmic (gpdh-2)
2. Palmityl-CoA + Glycerol 3-phosphate => Coenzyme A + LPA(16:0/0:0); catalysed by Probable glycerol-3-phosphate acyltransferase, mitochondrial (acl-6)
3. Linoleoyl-CoA + LPA(16:0/0:0) => Coenzyme A + PA(16:0/18:2(9Z,12Z)); catalysed by Putative 1-acyl-sn-glycerol-3-phosphate acyltransferase acl-1 (acl-1)
4. Transport: PA(16:0/18:2(9Z,12Z)) [Mitochondrial Outer Membrane] => PA(16:0/18:2(9Z,12Z)) [Mitochondrial Inner Membrane]
5. Cytidine triphosphate + PA(16:0/18:2(9Z,12Z)) => CDP-DG(16:0/18:2(9Z,12Z)) + Pyrophosphate; catalysed by Phosphatidate cytidylyltransferase (cdgs-1); EC 2.7.7.41
6. CDP-DG(16:0/18:2(9Z,12Z)) + Glycerol 3-phosphate => Cytidine monophosphate + PGP(16:0/18:2(9Z,12Z)); catalysed by CDP-diacylglycerol--glycerol-3-phosphate 3-phosphatidyltransferase (pgs-1); EC 2.7.8.5
7. Water + PGP(16:0/18:2(9Z,12Z)) => PG(16:0/18:2(9Z,12Z)) + Phosphate; catalysed by Uncharacterized protein (F13D11.3)
8. CDP-DG(20:3(8Z,11Z,14Z)/20:4(5Z,8Z,11Z,14Z)) + PG(16:0/18:2(9Z,12Z)) => Cytidine monophosphate + CL(16:0/18:2(9Z,12Z)/20:3(8Z,11Z,14Z)/20:4(5Z,8Z,11Z,14Z)); catalysed by Probable cardiolipin synthase (CMP-forming) (crls-1)

## Linked pathways
Glycolysis via Dihydroxyacetone phosphate

## Proteins
Probable glycerol-3-phosphate dehydrogenase 2 (gpdh-2, P34517); Probable cardiolipin synthase (CMP-forming) (crls-1, O01916); Uncharacterized protein (F13D11.3, Q19388); CDP-diacylglycerol--glycerol-3-phosphate 3-phosphatidyltransferase (pgs-1, Q9BL79); Phosphatidate cytidylyltransferase (cdgs-1, P53439); Putative 1-acyl-sn-glycerol-3-phosphate acyltransferase acl-1 (acl-1, Q93841); Probable glycerol-3-phosphate acyltransferase, mitochondrial (acl-6, Q22949)

## Metabolites
CDP-DG(16:0/18:2(9Z,12Z)); CDP-DG(20:3(8Z,11Z,14Z)/20:4(5Z,8Z,11Z,14Z)); CL(16:0/18:2(9Z,12Z)/20:3(8Z,11Z,14Z)/20:4(5Z,8Z,11Z,14Z)); Coenzyme A; Cytidine monophosphate; Cytidine triphosphate; Dihydroxyacetone phosphate; Glycerol 3-phosphate; Hydrogen Ion; LPA(16:0/0:0); Linoleoyl-CoA; NAD; NADH; PA(16:0/18:2(9Z,12Z)); PG(16:0/18:2(9Z,12Z)); PGP(16:0/18:2(9Z,12Z)); Palmityl-CoA; Phosphate; Pyrophosphate; Water

## Description
Cardiolipin (CL) is an important component of the inner mitochondrial membrane where it constitutes about 20% of the total lipid composition. It is essential for the optimal function of numerous enzymes that are involved in mitochondrial energy metabolism (Wikipedia). Cardiolipin biosynthesis occurs mainly in the mitochondria, but there also exists an alternative synthesis route for CDP-diacylglycerol that takes place in the endoplasmic reticulum. This second route may supplement this pathway. All membrane-localized enzymes are coloured dark green in the image. First, dihydroxyacetone phosphate (or glycerone phosphate) from glycolysis is used by the cytosolic enzyme glycerol-3-phosphate dehydrogenase [NAD(+)] to synthesize sn-glycerol 3-phosphate. Second, the mitochondrial outer membrane enzyme glycerol-3-phosphate acyltransferase esterifies an acyl-group to the sn-1 position of sn-glycerol 3-phosphate to form 1-acyl-sn-glycerol 3-phosphate (lysophosphatidic acid or LPA). Third, the enzyme 1-acyl-sn-glycerol-3-phosphate acyltransferase converts LPA into phosphatidic acid (PA or 1,2-diacyl-sn-glycerol 3-phosphate) by esterifying an acyl-group to the sn-2 position of the glycerol backbone. PA is then transferred to the inner mitochondrial membrane to continue cardiolipin synthesis. Fourth, magnesium-dependent phosphatidate cytidylyltransferase catalyzes the conversion of PA into CDP-diacylglycerol. Fifth, CDP-diacylglycerol--glycerol-3-phosphate 3-phosphatidyltransferase synthesizes phosphatidylglycerophosphate (PGP). Sixth, phosphatidylglycerophosphatase and protein-tyrosine phosphatase dephosphorylates PGP to form phosphatidylglycerol (PG). Last, cardiolipin synthase catalyzes the synthesis of cardiolipin by transferring a phosphatidyl group from a second CDP-diacylglycerol to PG.

## References
PMID 22409430, PMID 28978773, PMID 26121959, PMID 7906398, PMID 9851916, PMID 24449268